Pantothenate and CoA biosynthesis in Geobacter sp. (strain FRC-32)
Subsystem of Path2Models BMID000000141124, a genome-scale metabolic model of Geobacter sp. (strain FRC-32). It holds 19 reactions and 16 genes.
The model assigns no subsystems; reactions are grouped by the KEGG pathway of their KEGG reaction, so a group may be only a fragment of its pathway. Arrows are two-way because the pipeline did not curate directions.

1. pyruvate:pyruvate acetaldehydetransferase (decarboxylating), EC 2.2.1.6, 4.1.3.18
   H(+) + 2 pyruvate <-> CO(2) + 2-acetyllactate  (intracellular)
   Genes: Geob_1508 or Geob_1509

2. 2,3-Dihydroxy-3-methylbutanoate:NADP+ oxidoreductase (isomerizing), EC 1.1.1.86
   H(+) + 2-acetyllactate + NADPH <-> NADP(+) + 2,3-dihydroxy-3-methylbutanoate  (intracellular)
   Genes: Geob_1507

3. 2,3-Dihydroxy-3-methylbutanoate hydro-lyase, EC 4.2.1.9
   2,3-dihydroxy-3-methylbutanoate <-> H2O + 3-methyl-2-oxobutanoate  (intracellular)
   Genes: Geob_1510

4. L-Valine:2-oxoglutarate aminotransferase, EC 2.6.1.42, 2.6.1.6
   3-methyl-2-oxobutanoate + L-glutamate <-> L-valine zwitterion + 2-oxoglutarate  (intracellular)
   Genes: Geob_0794

5. 5,10-Methylenetetrahydrofolate:3-methyl-2-oxobutanoate hydroxymethyltransferase, EC 2.1.2.11
   (6R)-5,10-methylenetetrahydrofolate + H2O + 3-methyl-2-oxobutanoate <-> (6S)-5,6,7,8-tetrahydrofolate + 2-dehydropantoate  (intracellular)
   Genes: Geob_2877

6. (R)-Pantoate:NADP+ 2-oxidoreductase, EC 1.1.1.169
   H(+) + NADPH + 2-dehydropantoate <-> NADP(+) + (R)-pantoate  (intracellular)
   Genes: Geob_0157 or Geob_2995

7. (R)-Pantoate:beta-alanine ligase (AMP-forming), EC 6.3.2.1
   H(+) + diphosphate(3-) + AMP + (R)-pantothenate <-> beta-alanine zwitterion + ATP + (R)-pantoate  (intracellular)
   Genes: Geob_2876

8. L-aspartate 1-carboxy-lyase (beta-alanine-forming), EC 4.1.1.11, 4.1.1.15
   H(+) + L-aspartate(1-) <-> CO(2) + beta-alanine zwitterion  (intracellular)
   Genes: Geob_1151

9. Pantothenate amidohydrolase, EC 3.5.1.22
   H2O + (R)-pantothenate <-> beta-alanine zwitterion + (R)-pantoate  (intracellular)
   Genes: Geob_2876

10. N-[(R)-4'-Phosphopantothenoyl]-L-cysteine carboxy-lyase, EC 4.1.1.36
   H(+) + N-[(R)-4-phosphonatopantothenoyl]-L-cysteinate <-> CO(2) + D-pantetheine 4'-phosphate  (intracellular)
   Genes: Geob_3527

11. ATP:pantothenate 4'-phosphotransferase, EC 2.7.1.33, 2.7.1.34
   H(+) + D-pantetheine 4'-phosphate + ADP <-> pantetheine + ATP  (intracellular)
   Genes: Geob_2385

12. ATP:pantetheine-4'-phosphate adenylyltransferase, EC 2.7.7.3
   H(+) + ATP + D-pantetheine 4'-phosphate <-> diphosphate(3-) + 3'-dephospho-CoA(2-)  (intracellular)
   Genes: Geob_3284

13. ATP:dephospho-CoA 3'-phosphotransferase, EC 2.7.1.24
   H(+) + CoA + ADP <-> ATP + 3'-dephospho-CoA(2-)  (intracellular)
   Genes: Geob_1604

14. Dephospho-CoA nucleotidohydrolase, EC 3.6.1.9
   H2O + 3'-dephospho-CoA(2-) <-> 2 H(+) + AMP + D-pantetheine 4'-phosphate  (intracellular)
   Genes: Geob_3284

15. (R)-4'-Phosphopantothenate:L-cysteine ligase, EC 6.3.2.5
   H(+) + diphosphate(3-) + AMP + N-[(R)-4-phosphonatopantothenoyl]-L-cysteinate <-> ATP + (R)-4'-phosphopantothenate + L-cysteine zwitterion  (intracellular)
   Genes: Geob_3527

16. (R)-4'-Phosphopantothenate:L-cysteine ligase, EC 6.3.2.5
   (R)-4'-phosphopantothenate + L-cysteine zwitterion + CTP(3-) <-> H(+) + diphosphate(3-) + CMP + N-[(R)-4-phosphonatopantothenoyl]-L-cysteinate  (intracellular)
   Genes: Geob_3527

17. ATP:pantothenate 4'-phosphotransferase, EC 2.7.1.33
   H(+) + N-[(R)-4-phosphonatopantothenoyl]-L-cysteinate + ADP <-> ATP + N-[(R)-pantothenoyl]-L-cysteinate  (intracellular)
   Genes: Geob_2385

18. ATP:pantothenate 4'-phosphotransferase, EC 2.7.1.33
   H(+) + (R)-4'-phosphopantothenate + ADP <-> ATP + (R)-pantothenate  (intracellular)
   Genes: Geob_2385

19. CoA:apo-[acyl-carrier-protein] pantetheinephosphotransferase, EC 2.7.8.-, 2.7.8.7
   CoA + apo-[acyl-carrier protein] <-> adenosine 3',5'-bisphosphate + holo-[acyl-carrier protein]  (intracellular)
   Genes: Geob_2943 or Geob_3153

Genes: Geob_0794, Geob_1510, Geob_1508, Geob_1509, Geob_2876, Geob_1151, Geob_1604, Geob_2943, Geob_3153, Geob_2385, Geob_3527, Geob_0157, Geob_2995, Geob_2877, Geob_1507, Geob_3284